One subsystem of 5C01 (sirno/niche_expansion_data), a genome-scale metabolic model of an organism or community that the file does not name: 21 reactions and 30 genes.
The model file names no subsystems; reactions are grouped by the subsystem or pathway that their identifiers have in BiGG, VMH, KEGG or MetaCyc, so a group may be only a fragment of its pathway.

- D-Erythrose 4-phosphate + H2O + Phosphoenolpyruvate → 2-Dehydro-3-deoxy-D-arabino-heptonate 7-phosphate + Phosphate in the cytosol. 3-deoxy-D-arabino-heptulosonate 7-phosphate synthetase (EC 2.5.1.54), encoded by SEED_fig_1060_9_peg_3895.
- 2-Dehydro-3-deoxy-D-arabino-heptonate 7-phosphate → 3-Dehydroquinate + Phosphate in the cytosol. 3-dehydroquinate synthase (EC 4.2.3.4), encoded by SEED_fig_1060_9_peg_3565 or SEED_fig_1060_9_peg_4206.
- 3-Dehydroquinate → 3-Dehydroshikimate + H2O in the cytosol. 3-dehydroquinate dehydratase, irreversible (EC 4.2.1.10), encoded by SEED_fig_1060_9_peg_3855.
- 3-Dehydroshikimate + H+ + NADPH ⇌ NADP+ + Shikimate in the cytosol. Shikimate dehydrogenase (EC 1.1.1.282), encoded by SEED_fig_1060_9_peg_3970.
- ATP + Shikimate → ADP + H+ + Shikimate 5-phosphate in the cytosol. Shikimate kinase (EC 2.7.1.71), encoded by SEED_fig_1060_9_peg_3566 or SEED_fig_1060_9_peg_3803 or SEED_fig_1060_9_peg_4206.
- Phosphoenolpyruvate + Shikimate 5-phosphate ⇌ 5-O-(1-Carboxyvinyl)-3-phosphoshikimate + Phosphate in the cytosol. 3-phosphoshikimate 1-carboxyvinyltransferase (EC 2.5.1.19), encoded by SEED_fig_1060_9_peg_2278.
- 5-O-(1-Carboxyvinyl)-3-phosphoshikimate → Chorismate + Phosphate in the cytosol. Chorismate synthase (EC 4.2.3.5), encoded by SEED_fig_1060_9_peg_4142.
- Chorismate + L-Glutamine → Anthranilate + L-Glutamate + H+ + Pyruvate in the cytosol. Anthranilate synthase (EC 4.1.3.27), encoded by SEED_fig_1060_9_peg_883 or (SEED_fig_1060_9_peg_881 and SEED_fig_1060_9_peg_883).
- Anthranilate + 5-Phospho-alpha-D-ribose 1-diphosphate → Diphosphate + N-(5-Phospho-D-ribosyl)anthranilate in the cytosol. Anthranilate phosphoribosyltransferase (EC 2.4.2.18), encoded by SEED_fig_1060_9_peg_884.
- N-(5-Phospho-D-ribosyl)anthranilate → 1-(2-Carboxyphenylamino)-1-deoxy-D-ribulose 5-phosphate in the cytosol. Phosphoribosylanthranilate isomerase (irreversible) (EC 5.3.1.24), encoded by SEED_fig_1060_9_peg_2266.
- 1-(2-Carboxyphenylamino)-1-deoxy-D-ribulose 5-phosphate + H+ → C'-(3-Indolyl)-glycerol 3-phosphate + CO2 + H2O in the cytosol. Indole-3-glycerol-phosphate synthase (EC 4.1.1.48), encoded by SEED_fig_1060_9_peg_885.
- C'-(3-Indolyl)-glycerol 3-phosphate + L-Serine → Glyceraldehyde 3-phosphate + H2O + L-Tryptophan in the cytosol. Tryptophan synthase (indoleglycerol phosphate) (EC 4.2.1.20), encoded by SEED_fig_1060_9_peg_2264 or (SEED_fig_1060_9_peg_166 and SEED_fig_1060_9_peg_2264).
- C'-(3-Indolyl)-glycerol 3-phosphate → Glyceraldehyde 3-phosphate + Indole in the cytosol. Tryptophan synthase (indoleglycerol phosphate) (EC 4.2.1.20), encoded by SEED_fig_1060_9_peg_166.
- Indole + L-Serine → H2O + L-Tryptophan in the cytosol. Tryptophan synthase (indole) (EC 4.2.1.20), encoded by SEED_fig_1060_9_peg_2264.
- 2-Oxoglutarate + L-Phenylalanine ⇌ L-Glutamate + Phenylpyruvate in the cytosol. Phenylalanine transaminase (EC 2.6.1.9), encoded by SEED_fig_1060_9_peg_1089 or SEED_fig_1060_9_peg_1782 or SEED_fig_1060_9_peg_1960 or SEED_fig_1060_9_peg_2009 or SEED_fig_1060_9_peg_3039 or SEED_fig_1060_9_peg_320 or SEED_fig_1060_9_peg_3387 or SEED_fig_1060_9_peg_4126 or SEED_fig_1060_9_peg_46 or SEED_fig_1060_9_peg_879.
- 2-Oxoglutarate + L-Tyrosine ⇌ 3-(4-Hydroxyphenyl)pyruvate + L-Glutamate in the cytosol. Tyrosine transaminase (EC 2.6.1.1, 2.6.1.5, 2.6.1.57), encoded by SEED_fig_1060_9_peg_1782 or SEED_fig_1060_9_peg_1960 or SEED_fig_1060_9_peg_3039 or SEED_fig_1060_9_peg_320 or SEED_fig_1060_9_peg_46 or SEED_fig_1060_9_peg_879.
- CoA + Phenylpyruvate + Ferredoxin (oxidized form 4:2) ⇌ CO2 + H+ + Phenylacetyl-CoA + Ferredoxin (reduced form 4:2) in the cytosol. Indolepyruvate ferredoxin oxidoreductase (phenylpyvurate), no gene assigned.
- Chorismate → Prephenate in the cytosol. Chorismate mutase (EC 5.4.99.5), encoded by SEED_fig_1060_9_peg_1677 or SEED_fig_1060_9_peg_2031.
- NAD+ + Prephenate → 3-(4-Hydroxyphenyl)pyruvate + CO2 + NADH in the cytosol. Prephenate dehydrogenase (EC 1.3.1.12), encoded by SEED_fig_1060_9_peg_1677 or SEED_fig_1060_9_peg_2278 or SEED_fig_1060_9_peg_321.
- H+ + Prephenate → CO2 + H2O + Phenylpyruvate in the cytosol. Prephenate dehydratase (EC 4.2.1.91), encoded by SEED_fig_1060_9_peg_2031.
- H+ + Indolepyruvate ⇌ CO2 + Indole 3 acetaldehyde in the cytosol. Indole 3 pyruvate decarboxylase (EC 4.1.1.74), encoded by SEED_fig_1060_9_peg_3159.

Genes: SEED_fig_1060_9_peg_884, SEED_fig_1060_9_peg_883, SEED_fig_1060_9_peg_881, SEED_fig_1060_9_peg_1677, SEED_fig_1060_9_peg_2031, SEED_fig_1060_9_peg_4142, SEED_fig_1060_9_peg_3895, SEED_fig_1060_9_peg_3565, SEED_fig_1060_9_peg_4206, SEED_fig_1060_9_peg_3855, SEED_fig_1060_9_peg_885, SEED_fig_1060_9_peg_3159, SEED_fig_1060_9_peg_1089, SEED_fig_1060_9_peg_1782, SEED_fig_1060_9_peg_1960, SEED_fig_1060_9_peg_2009, SEED_fig_1060_9_peg_3039, SEED_fig_1060_9_peg_320, SEED_fig_1060_9_peg_3387, SEED_fig_1060_9_peg_4126, SEED_fig_1060_9_peg_46, SEED_fig_1060_9_peg_879, SEED_fig_1060_9_peg_2278, SEED_fig_1060_9_peg_321, SEED_fig_1060_9_peg_2266, SEED_fig_1060_9_peg_3970, SEED_fig_1060_9_peg_3566, SEED_fig_1060_9_peg_3803, SEED_fig_1060_9_peg_2264, SEED_fig_1060_9_peg_166

Subsystem: Tyrosine, Tryptophan, and Phenylalanine Metabolism